ecHuman-GEM-integrated (HanhanXioyoge/ECOMAP): Reactions with no subsystem (part 94 of 100)
Organism: Homo sapiens
24260 reactions and 1890 genes.

- 6,7-dihydro-5-oxo-LTB4 + NADP+ -> 5-oxo-6-trans-LTB4 + H+ + NADPH in the mitochondria. (reversible), encoded by CYP4Z1.
- 5-oxo-6-trans-LTB4 + H+ + NADPH -> 6,7-dihydro-5-oxo-LTB4 + NADP+ in the mitochondria. MAR01150_EXP_2, encoded by CYP2D6.
- 6,7-dihydro-5-oxo-LTB4 + NADP+ -> 5-oxo-6-trans-LTB4 + H+ + NADPH in the mitochondria. (reversible), encoded by CYP2D6.
- 5-oxo-6-trans-LTB4 + H+ + NADPH -> 6,7-dihydro-5-oxo-LTB4 + NADP+ in the mitochondria. MAR01150_EXP_20, encoded by CYP4F12.
- 6,7-dihydro-5-oxo-LTB4 + NADP+ -> 5-oxo-6-trans-LTB4 + H+ + NADPH in the mitochondria. (reversible), encoded by CYP4F12.
- 5-oxo-6-trans-LTB4 + H+ + NADPH -> 6,7-dihydro-5-oxo-LTB4 + NADP+ in the mitochondria. MAR01150_EXP_21, encoded by CYP4X1.
- 6,7-dihydro-5-oxo-LTB4 + NADP+ -> 5-oxo-6-trans-LTB4 + H+ + NADPH in the mitochondria. (reversible), encoded by CYP4X1.
- 5-oxo-6-trans-LTB4 + H+ + NADPH -> 6,7-dihydro-5-oxo-LTB4 + NADP+ in the mitochondria. MAR01150_EXP_22, encoded by CYP4F8.
- 6,7-dihydro-5-oxo-LTB4 + NADP+ -> 5-oxo-6-trans-LTB4 + H+ + NADPH in the mitochondria. (reversible), encoded by CYP4F8.
- 5-oxo-6-trans-LTB4 + H+ + NADPH -> 6,7-dihydro-5-oxo-LTB4 + NADP+ in the mitochondria. MAR01150_EXP_23, encoded by CYP2B6.
- 6,7-dihydro-5-oxo-LTB4 + NADP+ -> 5-oxo-6-trans-LTB4 + H+ + NADPH in the mitochondria. (reversible), encoded by CYP2B6.
- 5-oxo-6-trans-LTB4 + H+ + NADPH -> 6,7-dihydro-5-oxo-LTB4 + NADP+ in the mitochondria. MAR01150_EXP_24, encoded by CYP2F1.
- 6,7-dihydro-5-oxo-LTB4 + NADP+ -> 5-oxo-6-trans-LTB4 + H+ + NADPH in the mitochondria. (reversible), encoded by CYP2F1.
- 5-oxo-6-trans-LTB4 + H+ + NADPH -> 6,7-dihydro-5-oxo-LTB4 + NADP+ in the mitochondria. MAR01150_EXP_25, encoded by CYP2A13.
- 6,7-dihydro-5-oxo-LTB4 + NADP+ -> 5-oxo-6-trans-LTB4 + H+ + NADPH in the mitochondria. (reversible), encoded by CYP2A13.
- 5-oxo-6-trans-LTB4 + H+ + NADPH -> 6,7-dihydro-5-oxo-LTB4 + NADP+ in the mitochondria. MAR01150_EXP_26, encoded by CYP2A7.
- 6,7-dihydro-5-oxo-LTB4 + NADP+ -> 5-oxo-6-trans-LTB4 + H+ + NADPH in the mitochondria. (reversible), encoded by CYP2A7.
- 5-oxo-6-trans-LTB4 + H+ + NADPH -> 6,7-dihydro-5-oxo-LTB4 + NADP+ in the mitochondria. MAR01150_EXP_27, encoded by CYP2A6.
- 6,7-dihydro-5-oxo-LTB4 + NADP+ -> 5-oxo-6-trans-LTB4 + H+ + NADPH in the mitochondria. (reversible), encoded by CYP2A6.
- 5-oxo-6-trans-LTB4 + H+ + NADPH -> 6,7-dihydro-5-oxo-LTB4 + NADP+ in the mitochondria. MAR01150_EXP_3, encoded by CYP3A5.
- 6,7-dihydro-5-oxo-LTB4 + NADP+ -> 5-oxo-6-trans-LTB4 + H+ + NADPH in the mitochondria. (reversible), encoded by CYP3A5.
- 5-oxo-6-trans-LTB4 + H+ + NADPH -> 6,7-dihydro-5-oxo-LTB4 + NADP+ in the mitochondria. MAR01150_EXP_4, encoded by CYP2C18.
- 6,7-dihydro-5-oxo-LTB4 + NADP+ -> 5-oxo-6-trans-LTB4 + H+ + NADPH in the mitochondria. (reversible), encoded by CYP2C18.
- 5-oxo-6-trans-LTB4 + H+ + NADPH -> 6,7-dihydro-5-oxo-LTB4 + NADP+ in the mitochondria. MAR01150_EXP_5, encoded by CYP2E1.
- 6,7-dihydro-5-oxo-LTB4 + NADP+ -> 5-oxo-6-trans-LTB4 + H+ + NADPH in the mitochondria. (reversible), encoded by CYP2E1.
- 5-oxo-6-trans-LTB4 + H+ + NADPH -> 6,7-dihydro-5-oxo-LTB4 + NADP+ in the mitochondria. MAR01150_EXP_6, encoded by CYP2J2.
- 6,7-dihydro-5-oxo-LTB4 + NADP+ -> 5-oxo-6-trans-LTB4 + H+ + NADPH in the mitochondria. (reversible), encoded by CYP2J2.
- 5-oxo-6-trans-LTB4 + H+ + NADPH -> 6,7-dihydro-5-oxo-LTB4 + NADP+ in the mitochondria. MAR01150_EXP_7, encoded by CYP19A1.
- 6,7-dihydro-5-oxo-LTB4 + NADP+ -> 5-oxo-6-trans-LTB4 + H+ + NADPH in the mitochondria. (reversible), encoded by CYP19A1.
- 5-oxo-6-trans-LTB4 + H+ + NADPH -> 6,7-dihydro-5-oxo-LTB4 + NADP+ in the mitochondria. MAR01150_EXP_8, encoded by CYP1B1.
- 6,7-dihydro-5-oxo-LTB4 + NADP+ -> 5-oxo-6-trans-LTB4 + H+ + NADPH in the mitochondria. (reversible), encoded by CYP1B1.
- 5-oxo-6-trans-LTB4 + H+ + NADPH -> 6,7-dihydro-5-oxo-LTB4 + NADP+ in the mitochondria. MAR01150_EXP_9, encoded by CYP2C9.
- 6,7-dihydro-5-oxo-LTB4 + NADP+ -> 5-oxo-6-trans-LTB4 + H+ + NADPH in the mitochondria. (reversible), encoded by CYP2C9.
- 6,7-dihydro-5-oxo-LTB4 + H+ + NADPH -> 6,7-dihydro-LTB4 + NADP+ in the mitochondria. MAR01154_EXP_1 (EC 1.14.14.1), encoded by CYP3A43.
- 6,7-dihydro-LTB4 + NADP+ -> 6,7-dihydro-5-oxo-LTB4 + H+ + NADPH in the mitochondria. (reversible) (EC 1.14.14.1), encoded by CYP3A43.
- 6,7-dihydro-5-oxo-LTB4 + H+ + NADPH -> 6,7-dihydro-LTB4 + NADP+ in the mitochondria. MAR01154_EXP_10 (EC 1.14.14.1), encoded by CYP2C8.
- 6,7-dihydro-LTB4 + NADP+ -> 6,7-dihydro-5-oxo-LTB4 + H+ + NADPH in the mitochondria. (reversible) (EC 1.14.14.1), encoded by CYP2C8.
- 6,7-dihydro-5-oxo-LTB4 + H+ + NADPH -> 6,7-dihydro-LTB4 + NADP+ in the mitochondria. MAR01154_EXP_11 (EC 1.14.14.1), encoded by CYP1A1.
- 6,7-dihydro-LTB4 + NADP+ -> 6,7-dihydro-5-oxo-LTB4 + H+ + NADPH in the mitochondria. (reversible) (EC 1.14.14.1), encoded by CYP1A1.
- 6,7-dihydro-5-oxo-LTB4 + H+ + NADPH -> 6,7-dihydro-LTB4 + NADP+ in the mitochondria. MAR01154_EXP_12 (EC 1.14.14.1), encoded by CYP1A2.
- 6,7-dihydro-LTB4 + NADP+ -> 6,7-dihydro-5-oxo-LTB4 + H+ + NADPH in the mitochondria. (reversible) (EC 1.14.14.1), encoded by CYP1A2.
- 6,7-dihydro-5-oxo-LTB4 + H+ + NADPH -> 6,7-dihydro-LTB4 + NADP+ in the mitochondria. MAR01154_EXP_13 (EC 1.14.14.1), encoded by CYP4B1.
- 6,7-dihydro-LTB4 + NADP+ -> 6,7-dihydro-5-oxo-LTB4 + H+ + NADPH in the mitochondria. (reversible) (EC 1.14.14.1), encoded by CYP4B1.
- 6,7-dihydro-5-oxo-LTB4 + H+ + NADPH -> 6,7-dihydro-LTB4 + NADP+ in the mitochondria. MAR01154_EXP_14 (EC 1.14.14.1), encoded by CYP2U1.
- 6,7-dihydro-LTB4 + NADP+ -> 6,7-dihydro-5-oxo-LTB4 + H+ + NADPH in the mitochondria. (reversible) (EC 1.14.14.1), encoded by CYP2U1.
- 6,7-dihydro-5-oxo-LTB4 + H+ + NADPH -> 6,7-dihydro-LTB4 + NADP+ in the mitochondria. MAR01154_EXP_15 (EC 1.14.14.1), encoded by CYP3A4.
- 6,7-dihydro-LTB4 + NADP+ -> 6,7-dihydro-5-oxo-LTB4 + H+ + NADPH in the mitochondria. (reversible) (EC 1.14.14.1), encoded by CYP3A4.
- 6,7-dihydro-5-oxo-LTB4 + H+ + NADPH -> 6,7-dihydro-LTB4 + NADP+ in the mitochondria. MAR01154_EXP_16 (EC 1.14.14.1), encoded by CYP3A7.
- 6,7-dihydro-LTB4 + NADP+ -> 6,7-dihydro-5-oxo-LTB4 + H+ + NADPH in the mitochondria. (reversible) (EC 1.14.14.1), encoded by CYP3A7.
- 6,7-dihydro-5-oxo-LTB4 + H+ + NADPH -> 6,7-dihydro-LTB4 + NADP+ in the mitochondria. MAR01154_EXP_17 (EC 1.14.14.1), encoded by CYP2C19.
- 6,7-dihydro-LTB4 + NADP+ -> 6,7-dihydro-5-oxo-LTB4 + H+ + NADPH in the mitochondria. (reversible) (EC 1.14.14.1), encoded by CYP2C19.
- 6,7-dihydro-5-oxo-LTB4 + H+ + NADPH -> 6,7-dihydro-LTB4 + NADP+ in the mitochondria. MAR01154_EXP_18 (EC 1.14.14.1), encoded by CYP2S1.
- 6,7-dihydro-LTB4 + NADP+ -> 6,7-dihydro-5-oxo-LTB4 + H+ + NADPH in the mitochondria. (reversible) (EC 1.14.14.1), encoded by CYP2S1.
- 6,7-dihydro-5-oxo-LTB4 + H+ + NADPH -> 6,7-dihydro-LTB4 + NADP+ in the mitochondria. MAR01154_EXP_19 (EC 1.14.14.1), encoded by CYP4F11.
- 6,7-dihydro-LTB4 + NADP+ -> 6,7-dihydro-5-oxo-LTB4 + H+ + NADPH in the mitochondria. (reversible) (EC 1.14.14.1), encoded by CYP4F11.
- 6,7-dihydro-5-oxo-LTB4 + H+ + NADPH -> 6,7-dihydro-LTB4 + NADP+ in the mitochondria. MAR01154_EXP_2 (EC 1.14.14.1), encoded by CYP2D6.
- 6,7-dihydro-LTB4 + NADP+ -> 6,7-dihydro-5-oxo-LTB4 + H+ + NADPH in the mitochondria. (reversible) (EC 1.14.14.1), encoded by CYP2D6.
- 6,7-dihydro-5-oxo-LTB4 + H+ + NADPH -> 6,7-dihydro-LTB4 + NADP+ in the mitochondria. MAR01154_EXP_20 (EC 1.14.14.1), encoded by CYP4Z1.
- 6,7-dihydro-LTB4 + NADP+ -> 6,7-dihydro-5-oxo-LTB4 + H+ + NADPH in the mitochondria. (reversible) (EC 1.14.14.1), encoded by CYP4Z1.
- 6,7-dihydro-5-oxo-LTB4 + H+ + NADPH -> 6,7-dihydro-LTB4 + NADP+ in the mitochondria. MAR01154_EXP_21 (EC 1.14.14.1), encoded by CYP4F12.
- 6,7-dihydro-LTB4 + NADP+ -> 6,7-dihydro-5-oxo-LTB4 + H+ + NADPH in the mitochondria. (reversible) (EC 1.14.14.1), encoded by CYP4F12.
- 6,7-dihydro-5-oxo-LTB4 + H+ + NADPH -> 6,7-dihydro-LTB4 + NADP+ in the mitochondria. MAR01154_EXP_22 (EC 1.14.14.1), encoded by CYP4X1.
- 6,7-dihydro-LTB4 + NADP+ -> 6,7-dihydro-5-oxo-LTB4 + H+ + NADPH in the mitochondria. (reversible) (EC 1.14.14.1), encoded by CYP4X1.
- 6,7-dihydro-5-oxo-LTB4 + H+ + NADPH -> 6,7-dihydro-LTB4 + NADP+ in the mitochondria. MAR01154_EXP_23 (EC 1.14.14.1), encoded by CYP4F8.
- 6,7-dihydro-LTB4 + NADP+ -> 6,7-dihydro-5-oxo-LTB4 + H+ + NADPH in the mitochondria. (reversible) (EC 1.14.14.1), encoded by CYP4F8.
- 6,7-dihydro-5-oxo-LTB4 + H+ + NADPH -> 6,7-dihydro-LTB4 + NADP+ in the mitochondria. MAR01154_EXP_24 (EC 1.14.14.1), encoded by CYP2B6.
- 6,7-dihydro-LTB4 + NADP+ -> 6,7-dihydro-5-oxo-LTB4 + H+ + NADPH in the mitochondria. (reversible) (EC 1.14.14.1), encoded by CYP2B6.
- 6,7-dihydro-5-oxo-LTB4 + H+ + NADPH -> 6,7-dihydro-LTB4 + NADP+ in the mitochondria. MAR01154_EXP_25 (EC 1.14.14.1), encoded by CYP2F1.
- 6,7-dihydro-LTB4 + NADP+ -> 6,7-dihydro-5-oxo-LTB4 + H+ + NADPH in the mitochondria. (reversible) (EC 1.14.14.1), encoded by CYP2F1.
- 6,7-dihydro-5-oxo-LTB4 + H+ + NADPH -> 6,7-dihydro-LTB4 + NADP+ in the mitochondria. MAR01154_EXP_26 (EC 1.14.14.1), encoded by CYP2A13.
- 6,7-dihydro-LTB4 + NADP+ -> 6,7-dihydro-5-oxo-LTB4 + H+ + NADPH in the mitochondria. (reversible) (EC 1.14.14.1), encoded by CYP2A13.
- 6,7-dihydro-5-oxo-LTB4 + H+ + NADPH -> 6,7-dihydro-LTB4 + NADP+ in the mitochondria. MAR01154_EXP_27 (EC 1.14.14.1), encoded by CYP2A7.
- 6,7-dihydro-LTB4 + NADP+ -> 6,7-dihydro-5-oxo-LTB4 + H+ + NADPH in the mitochondria. (reversible) (EC 1.14.14.1), encoded by CYP2A7.
- 6,7-dihydro-5-oxo-LTB4 + H+ + NADPH -> 6,7-dihydro-LTB4 + NADP+ in the mitochondria. MAR01154_EXP_28 (EC 1.14.14.1), encoded by CYP2A6.
- 6,7-dihydro-LTB4 + NADP+ -> 6,7-dihydro-5-oxo-LTB4 + H+ + NADPH in the mitochondria. (reversible) (EC 1.14.14.1), encoded by CYP2A6.
- 6,7-dihydro-5-oxo-LTB4 + H+ + NADPH -> 6,7-dihydro-LTB4 + NADP+ in the mitochondria. MAR01154_EXP_3 (EC 1.14.14.1), encoded by CYP3A5.
- 6,7-dihydro-LTB4 + NADP+ -> 6,7-dihydro-5-oxo-LTB4 + H+ + NADPH in the mitochondria. (reversible) (EC 1.14.14.1), encoded by CYP3A5.
- 6,7-dihydro-5-oxo-LTB4 + H+ + NADPH -> 6,7-dihydro-LTB4 + NADP+ in the mitochondria. MAR01154_EXP_4 (EC 1.14.14.1), encoded by CYP2C18.
- 6,7-dihydro-LTB4 + NADP+ -> 6,7-dihydro-5-oxo-LTB4 + H+ + NADPH in the mitochondria. (reversible) (EC 1.14.14.1), encoded by CYP2C18.
- 6,7-dihydro-5-oxo-LTB4 + H+ + NADPH -> 6,7-dihydro-LTB4 + NADP+ in the mitochondria. MAR01154_EXP_5 (EC 1.14.14.1), encoded by CYP2E1.
- 6,7-dihydro-LTB4 + NADP+ -> 6,7-dihydro-5-oxo-LTB4 + H+ + NADPH in the mitochondria. (reversible) (EC 1.14.14.1), encoded by CYP2E1.
- 6,7-dihydro-5-oxo-LTB4 + H+ + NADPH -> 6,7-dihydro-LTB4 + NADP+ in the mitochondria. MAR01154_EXP_6 (EC 1.14.14.1), encoded by CYP2J2.
- 6,7-dihydro-LTB4 + NADP+ -> 6,7-dihydro-5-oxo-LTB4 + H+ + NADPH in the mitochondria. (reversible) (EC 1.14.14.1), encoded by CYP2J2.
- 6,7-dihydro-5-oxo-LTB4 + H+ + NADPH -> 6,7-dihydro-LTB4 + NADP+ in the mitochondria. MAR01154_EXP_7 (EC 1.14.14.1), encoded by CYP19A1.
- 6,7-dihydro-LTB4 + NADP+ -> 6,7-dihydro-5-oxo-LTB4 + H+ + NADPH in the mitochondria. (reversible) (EC 1.14.14.1), encoded by CYP19A1.
- 6,7-dihydro-5-oxo-LTB4 + H+ + NADPH -> 6,7-dihydro-LTB4 + NADP+ in the mitochondria. MAR01154_EXP_8 (EC 1.14.14.1), encoded by CYP1B1.
- 6,7-dihydro-LTB4 + NADP+ -> 6,7-dihydro-5-oxo-LTB4 + H+ + NADPH in the mitochondria. (reversible) (EC 1.14.14.1), encoded by CYP1B1.
- 6,7-dihydro-5-oxo-LTB4 + H+ + NADPH -> 6,7-dihydro-LTB4 + NADP+ in the mitochondria. MAR01154_EXP_9 (EC 1.14.14.1), encoded by CYP2C9.
- 6,7-dihydro-LTB4 + NADP+ -> 6,7-dihydro-5-oxo-LTB4 + H+ + NADPH in the mitochondria. (reversible) (EC 1.14.14.1), encoded by CYP2C9.
- 6,7-dihydro-5-oxo-LTB4 + ATP + CoA -> 5-oxo-12(R)-hydroxy-eicosa-(8E,10E,14Z)-trienoyl-CoA + AMP + PPi in the mitochondria. (reversible) (EC 6.2.1.3), encoded by ACSL4.
- 5-oxo-12(R)-hydroxy-eicosa-(8E,10E,14Z)-trienoyl-CoA + AMP + PPi -> 6,7-dihydro-5-oxo-LTB4 + ATP + CoA in the mitochondria. MAR01158_EXP_1 (EC 6.2.1.3), encoded by ACSL4.
- 6,7-dihydro-5-oxo-LTB4 + ATP + CoA -> 5-oxo-12(R)-hydroxy-eicosa-(8E,10E,14Z)-trienoyl-CoA + AMP + PPi in the mitochondria. (reversible) (EC 6.2.1.3), encoded by ACSBG1.
- 5-oxo-12(R)-hydroxy-eicosa-(8E,10E,14Z)-trienoyl-CoA + AMP + PPi -> 6,7-dihydro-5-oxo-LTB4 + ATP + CoA in the mitochondria. MAR01158_EXP_2 (EC 6.2.1.3), encoded by ACSBG1.
- 6,7-dihydro-5-oxo-LTB4 + ATP + CoA -> 5-oxo-12(R)-hydroxy-eicosa-(8E,10E,14Z)-trienoyl-CoA + AMP + PPi in the mitochondria. (reversible) (EC 6.2.1.3), encoded by ACSL3.
- 5-oxo-12(R)-hydroxy-eicosa-(8E,10E,14Z)-trienoyl-CoA + AMP + PPi -> 6,7-dihydro-5-oxo-LTB4 + ATP + CoA in the mitochondria. MAR01158_EXP_3 (EC 6.2.1.3), encoded by ACSL3.
- 6,7-dihydro-5-oxo-LTB4 + ATP + CoA -> 5-oxo-12(R)-hydroxy-eicosa-(8E,10E,14Z)-trienoyl-CoA + AMP + PPi in the mitochondria. (reversible) (EC 6.2.1.3), encoded by ACSBG2.
- 5-oxo-12(R)-hydroxy-eicosa-(8E,10E,14Z)-trienoyl-CoA + AMP + PPi -> 6,7-dihydro-5-oxo-LTB4 + ATP + CoA in the mitochondria. MAR01158_EXP_4 (EC 6.2.1.3), encoded by ACSBG2.
- 6,7-dihydro-5-oxo-LTB4 + ATP + CoA -> 5-oxo-12(R)-hydroxy-eicosa-(8E,10E,14Z)-trienoyl-CoA + AMP + PPi in the mitochondria. (reversible) (EC 6.2.1.3), encoded by SLC27A2.
- 5-oxo-12(R)-hydroxy-eicosa-(8E,10E,14Z)-trienoyl-CoA + AMP + PPi -> 6,7-dihydro-5-oxo-LTB4 + ATP + CoA in the mitochondria. MAR01158_EXP_5 (EC 6.2.1.3), encoded by SLC27A2.
- 6,7-dihydro-5-oxo-LTB4 + ATP + CoA -> 5-oxo-12(R)-hydroxy-eicosa-(8E,10E,14Z)-trienoyl-CoA + AMP + PPi in the mitochondria. (reversible) (EC 6.2.1.3), encoded by ACSL1.
- 5-oxo-12(R)-hydroxy-eicosa-(8E,10E,14Z)-trienoyl-CoA + AMP + PPi -> 6,7-dihydro-5-oxo-LTB4 + ATP + CoA in the mitochondria. MAR01158_EXP_6 (EC 6.2.1.3), encoded by ACSL1.
- 6,7-dihydro-5-oxo-LTB4 + ATP + CoA -> 5-oxo-12(R)-hydroxy-eicosa-(8E,10E,14Z)-trienoyl-CoA + AMP + PPi in the mitochondria. (reversible) (EC 6.2.1.3), encoded by ACSL6.
- 5-oxo-12(R)-hydroxy-eicosa-(8E,10E,14Z)-trienoyl-CoA + AMP + PPi -> 6,7-dihydro-5-oxo-LTB4 + ATP + CoA in the mitochondria. MAR01158_EXP_7 (EC 6.2.1.3), encoded by ACSL6.
- 6,7-dihydro-5-oxo-LTB4 + ATP + CoA -> 5-oxo-12(R)-hydroxy-eicosa-(8E,10E,14Z)-trienoyl-CoA + AMP + PPi in the mitochondria. (reversible) (EC 6.2.1.3), encoded by ACSL5.
- 5-oxo-12(R)-hydroxy-eicosa-(8E,10E,14Z)-trienoyl-CoA + AMP + PPi -> 6,7-dihydro-5-oxo-LTB4 + ATP + CoA in the mitochondria. MAR01158_EXP_8 (EC 6.2.1.3), encoded by ACSL5.
- 5-oxo-12(R)-hydroxy-eicosa-(8E,10E,14Z)-trienoyl-CoA + O2 -> 5-oxo-12(R)-hydroxy-eicosa-(2E,8E,10E,14Z)-tetraenoyl-CoA + H2O2 in the mitochondria. MAR01161_EXP_1 (EC 1.3.3.6), encoded by ACOX3.
- 5-oxo-12(R)-hydroxy-eicosa-(2E,8E,10E,14Z)-tetraenoyl-CoA + H2O -> 3(S),12(R)-dihydroxy-5-oxo-eicosa-(8E,10E,14Z)-trienoyl-CoA in the mitochondria. MAR01163 (EC 4.2.1.17), encoded by HADHA and EHHADH and ECHS1.
- 3(S),12(R)-dihydroxy-5-oxo-eicosa-(8E,10E,14Z)-trienoyl-CoA + NAD+ -> 3,5-dioxo-12(R)-hydroxy-eicosa-(8E,10E,14Z)-trienoyl-CoA + H+ + NADH in the mitochondria. MAR01165 (EC 1.1.1.35, 1.1.1.211), encoded by HSD17B10 and HADHA and HADH.
- 3,5-dioxo-12(R)-hydroxy-eicosa-(8E,10E,14Z)-trienoyl-CoA + CoA -> 3-oxo-10(R)-hydroxy-octadeca-(6E,8E,12Z)-trienoyl-CoA + acetyl-CoA in the mitochondria. MAR01167 (EC 2.3.1.16, 1.1.1.211), encoded by HADHA and HADHB and ACAA2.
- 3-oxo-10(R)-hydroxy-octadeca-(6E,8E,12Z)-trienoyl-CoA + H2O -> 3-oxo-10(R)-hydroxy-octadeca-(6E,8E,12Z)-trienoate + CoA + H+ in the mitochondria. MAR01170_EXP_1 (EC 3.1.2.2), encoded by ACOT7.
- 3-oxo-10(R)-hydroxy-octadeca-(6E,8E,12Z)-trienoate + CoA -> 8(R)-hydroxy-hexadeca-(4E,6E,10Z)-trienoate + acetyl-CoA in the mitochondria. MAR01174 (EC 2.3.1.16, 1.1.1.211), encoded by HADHA and HADHB and ACAA2.
- 8(R)-hydroxy-hexadeca-(4E,6E,10Z)-trienoate + O2 -> 8(R)-hydroxy-hexadeca-(2E,4E,6E,10Z)-tetraenoate + H2O2 in the mitochondria. MAR01175_EXP_1 (EC 1.3.3.6), encoded by ACOX3.
- 8(R)-hydroxy-hexadeca-(2E,4E,6E,10Z)-tetraenoate + H+ + NADPH -> 8(R)-hydroxy-hexadeca-(2E,6E,10Z)-trienoate + NADP+ in the mitochondria. MAR01176_EXP_1 (EC 1.3.1.34), encoded by DECR1.
- 8(R)-hydroxy-hexadeca-(2E,6E,10Z)-trienoate + H2O -> 3(S),8(R)-dihydroxy-(6E,10Z)-hexadecadienoate in the mitochondria. MAR01177 (EC 4.2.1.17), encoded by HADHA and EHHADH and ECHS1.
- 3(S),8(R)-dihydroxy-(6E,10Z)-hexadecadienoate + NAD+ -> 3-oxo-8(R)-hydroxy-hexadeca-(6E,10Z)-dienoate + H+ + NADH in the mitochondria. MAR01178 (EC 1.1.1.35, 1.1.1.211), encoded by HSD17B10 and HADHA and HADH.
- 3-oxo-8(R)-hydroxy-hexadeca-(6E,10Z)-dienoate + CoA -> 6(R)-hydroxy-tetradeca-(4E,8Z)-dienoate + acetyl-CoA in the mitochondria. MAR01179 (EC 2.3.1.16, 1.1.1.211), encoded by HADHA and HADHB and ACAA2.
- 6(R)-hydroxy-tetradeca-(4E,8Z)-dienoate + O2 -> 6(R)-hydroxy-tetradeca-(2E,4E,8Z)-trienoate + H2O2 in the mitochondria. MAR01180_EXP_1 (EC 1.3.3.6), encoded by ACOX3.
- 6(R)-hydroxy-tetradeca-(2E,4E,8Z)-trienoate + H+ + NADPH -> 6(R)-hydroxy-tetradeca-(2E,8Z)-dienoate + NADP+ in the mitochondria. MAR01181_EXP_1 (EC 1.3.1.34), encoded by DECR1.
- 6(R)-hydroxy-tetradeca-(2E,8Z)-dienoate + NADP+ -> 6(R)-hydroxy-tetradeca-(2E,4E,8Z)-trienoate + H+ + NADPH in the mitochondria. (reversible) (EC 1.3.1.34), encoded by DECR1.
- 6(R)-hydroxy-tetradeca-(2E,4E,8Z)-trienoate + H+ + NADPH -> 6(R)-hydroxy-tetradeca-(2E,8Z)-dienoate + NADP+ in the mitochondria. MAR01181_EXP_2 (EC 1.3.1.34), encoded by DECR2.
- 6(R)-hydroxy-tetradeca-(2E,8Z)-dienoate + NADP+ -> 6(R)-hydroxy-tetradeca-(2E,4E,8Z)-trienoate + H+ + NADPH in the mitochondria. (reversible) (EC 1.3.1.34), encoded by DECR2.
- 6(R)-hydroxy-tetradeca-(2E,8Z)-dienoate + H2O -> 3(S),6(R)-dihydroxy-tetradec-(8Z)-enoate in the mitochondria. MAR01182 (EC 4.2.1.17), encoded by HADHA and EHHADH and ECHS1.
- 3(S),6(R)-dihydroxy-tetradec-(8Z)-enoate + NAD+ -> 3-oxo-6(R)-hydroxy-tetradec-8-cis-enoate + H+ + NADH in the mitochondria. MAR01183 (EC 1.1.1.35, 1.1.1.211), encoded by HSD17B10 and HADHA and HADH.
- 3-oxo-6(R)-hydroxy-tetradec-8-cis-enoate + CoA -> 4(R)-hydroxy-dodec-(6Z)-enoate + acetyl-CoA in the mitochondria. MAR01184 (EC 2.3.1.16, 1.1.1.211), encoded by HADHA and HADHB and ACAA2.
- 4(R)-hydroxy-dodec-(6Z)-enoate + CoA -> (2E)-dodecenoyl-CoA + H+ + O2 in the mitochondria. MAR01185, no gene assigned.
- 6(R)-hydroxy-tetradeca-(4E,8Z)-dienoate + O2 -> 6(R)-hydroxy-tetradeca-(2E,4E,8Z)-trienoate + H2O2 in the mitochondria. MAR01180_EXP_2 (EC 1.3.3.6), encoded by ACOX1.
- 8(R)-hydroxy-hexadeca-(2E,4E,6E,10Z)-tetraenoate + H+ + NADPH -> 8(R)-hydroxy-hexadeca-(2E,6E,10Z)-trienoate + NADP+ in the mitochondria. MAR01176_EXP_2 (EC 1.3.1.34), encoded by DECR2.
- 8(R)-hydroxy-hexadeca-(4E,6E,10Z)-trienoate + O2 -> 8(R)-hydroxy-hexadeca-(2E,4E,6E,10Z)-tetraenoate + H2O2 in the mitochondria. MAR01175_EXP_2 (EC 1.3.3.6), encoded by ACOX1.
- 3-oxo-10(R)-hydroxy-octadeca-(6E,8E,12Z)-trienoyl-CoA + H2O -> 3-oxo-10(R)-hydroxy-octadeca-(6E,8E,12Z)-trienoate + CoA + H+ in the mitochondria. MAR01170_EXP_2 (EC 3.1.2.2), encoded by ACOT2.
- 3-oxo-10(R)-hydroxy-octadeca-(6E,8E,12Z)-trienoyl-CoA + H2O -> 3-oxo-10(R)-hydroxy-octadeca-(6E,8E,12Z)-trienoate + CoA + H+ in the mitochondria. MAR01170_EXP_3 (EC 3.1.2.2), encoded by BAAT.
- 3-oxo-10(R)-hydroxy-octadeca-(6E,8E,12Z)-trienoyl-CoA + H2O -> 3-oxo-10(R)-hydroxy-octadeca-(6E,8E,12Z)-trienoate + CoA + H+ in the mitochondria. MAR01170_EXP_4 (EC 3.1.2.2), encoded by ACOT4.
- 3-oxo-10(R)-hydroxy-octadeca-(6E,8E,12Z)-trienoyl-CoA + H2O -> 3-oxo-10(R)-hydroxy-octadeca-(6E,8E,12Z)-trienoate + CoA + H+ in the mitochondria. MAR01170_EXP_5 (EC 3.1.2.2), encoded by ACOT1.
- 3-oxo-10(R)-hydroxy-octadeca-(6E,8E,12Z)-trienoyl-CoA + H2O -> 3-oxo-10(R)-hydroxy-octadeca-(6E,8E,12Z)-trienoate + CoA + H+ in the mitochondria. MAR01170_EXP_6 (EC 3.1.2.2), encoded by ACOT6.
- 5-oxo-12(R)-hydroxy-eicosa-(8E,10E,14Z)-trienoyl-CoA + O2 -> 5-oxo-12(R)-hydroxy-eicosa-(2E,8E,10E,14Z)-tetraenoyl-CoA + H2O2 in the mitochondria. MAR01161_EXP_2 (EC 1.3.3.6), encoded by ACOX1.
- 5-oxo-12(R)-hydroxy-eicosa-(8E,10E,14Z)-trienoyl-CoA + AMP + PPi -> 6,7-dihydro-5-oxo-12-epi-LTB4 + ATP + CoA in the mitochondria. Long-Chain-Fatty-Acid- Coenzyme A Ligase (reversible) (EC 6.2.1.3), encoded by ACSL4.
- 6,7-dihydro-5-oxo-12-epi-LTB4 + NADP+ -> 5-oxo-(6E)-12-epi-LTB4 + H+ + NADPH in the mitochondria. (reversible) (EC 1.14.14.1), encoded by CYP3A43.
- 5-oxo-(6E)-12-epi-LTB4 + H+ + NADPH -> 6-trans-12-epi-LTB4 + NADP+ in the mitochondria. MAR01191_EXP_1 (EC 1.1.1.184), encoded by DHRS4.
- 6-trans-12-epi-LTB4 + NADP+ -> 5-oxo-(6E)-12-epi-LTB4 + H+ + NADPH in the mitochondria. (reversible) (EC 1.1.1.184), encoded by DHRS4.
- 5-oxo-(6E)-12-epi-LTB4 + H+ + NADPH -> 6-trans-12-epi-LTB4 + NADP+ in the mitochondria. MAR01191_EXP_2 (EC 1.1.1.184), encoded by CBR1.
- 6-trans-12-epi-LTB4 + NADP+ -> 5-oxo-(6E)-12-epi-LTB4 + H+ + NADPH in the mitochondria. (reversible) (EC 1.1.1.184), encoded by CBR1.
- 5-oxo-(6E)-12-epi-LTB4 + H+ + NADPH -> 6-trans-12-epi-LTB4 + NADP+ in the mitochondria. MAR01191_EXP_3 (EC 1.1.1.184), encoded by CBR3.
- 6-trans-12-epi-LTB4 + NADP+ -> 5-oxo-(6E)-12-epi-LTB4 + H+ + NADPH in the mitochondria. (reversible) (EC 1.1.1.184), encoded by CBR3.
- 5-oxo-(6E)-12-epi-LTB4 + H+ + NADPH -> 6,7-dihydro-5-oxo-12-epi-LTB4 + NADP+ in the mitochondria. MAR01194_EXP_1 (EC 1.14.14.1), encoded by CYP3A43.
- 6,7-dihydro-5-oxo-12-epi-LTB4 + NADP+ -> 5-oxo-(6E)-12-epi-LTB4 + H+ + NADPH in the mitochondria. (reversible) (EC 1.14.14.1), encoded by CYP2C8.
- 5-oxo-(6E)-12-epi-LTB4 + H+ + NADPH -> 6,7-dihydro-5-oxo-12-epi-LTB4 + NADP+ in the mitochondria. MAR01194_EXP_10 (EC 1.14.14.1), encoded by CYP2C8.
- 6,7-dihydro-5-oxo-12-epi-LTB4 + NADP+ -> 5-oxo-(6E)-12-epi-LTB4 + H+ + NADPH in the mitochondria. (reversible) (EC 1.14.14.1), encoded by CYP1A1.
- 5-oxo-(6E)-12-epi-LTB4 + H+ + NADPH -> 6,7-dihydro-5-oxo-12-epi-LTB4 + NADP+ in the mitochondria. MAR01194_EXP_11 (EC 1.14.14.1), encoded by CYP1A1.
- 6,7-dihydro-5-oxo-12-epi-LTB4 + NADP+ -> 5-oxo-(6E)-12-epi-LTB4 + H+ + NADPH in the mitochondria. (reversible) (EC 1.14.14.1), encoded by CYP1A2.
- 5-oxo-(6E)-12-epi-LTB4 + H+ + NADPH -> 6,7-dihydro-5-oxo-12-epi-LTB4 + NADP+ in the mitochondria. MAR01194_EXP_12 (EC 1.14.14.1), encoded by CYP1A2.
- 6,7-dihydro-5-oxo-12-epi-LTB4 + NADP+ -> 5-oxo-(6E)-12-epi-LTB4 + H+ + NADPH in the mitochondria. (reversible) (EC 1.14.14.1), encoded by CYP4B1.
- 5-oxo-(6E)-12-epi-LTB4 + H+ + NADPH -> 6,7-dihydro-5-oxo-12-epi-LTB4 + NADP+ in the mitochondria. MAR01194_EXP_13 (EC 1.14.14.1), encoded by CYP4B1.
- 6,7-dihydro-5-oxo-12-epi-LTB4 + NADP+ -> 5-oxo-(6E)-12-epi-LTB4 + H+ + NADPH in the mitochondria. (reversible) (EC 1.14.14.1), encoded by CYP2U1.
- 5-oxo-(6E)-12-epi-LTB4 + H+ + NADPH -> 6,7-dihydro-5-oxo-12-epi-LTB4 + NADP+ in the mitochondria. MAR01194_EXP_14 (EC 1.14.14.1), encoded by CYP2U1.
- 6,7-dihydro-5-oxo-12-epi-LTB4 + NADP+ -> 5-oxo-(6E)-12-epi-LTB4 + H+ + NADPH in the mitochondria. (reversible) (EC 1.14.14.1), encoded by CYP3A4.
- 5-oxo-(6E)-12-epi-LTB4 + H+ + NADPH -> 6,7-dihydro-5-oxo-12-epi-LTB4 + NADP+ in the mitochondria. MAR01194_EXP_15 (EC 1.14.14.1), encoded by CYP3A4.
- 6,7-dihydro-5-oxo-12-epi-LTB4 + NADP+ -> 5-oxo-(6E)-12-epi-LTB4 + H+ + NADPH in the mitochondria. (reversible) (EC 1.14.14.1), encoded by CYP3A7.
- 5-oxo-(6E)-12-epi-LTB4 + H+ + NADPH -> 6,7-dihydro-5-oxo-12-epi-LTB4 + NADP+ in the mitochondria. MAR01194_EXP_16 (EC 1.14.14.1), encoded by CYP3A7.
- 6,7-dihydro-5-oxo-12-epi-LTB4 + NADP+ -> 5-oxo-(6E)-12-epi-LTB4 + H+ + NADPH in the mitochondria. (reversible) (EC 1.14.14.1), encoded by CYP2C19.
- 5-oxo-(6E)-12-epi-LTB4 + H+ + NADPH -> 6,7-dihydro-5-oxo-12-epi-LTB4 + NADP+ in the mitochondria. MAR01194_EXP_17 (EC 1.14.14.1), encoded by CYP2C19.
- 6,7-dihydro-5-oxo-12-epi-LTB4 + NADP+ -> 5-oxo-(6E)-12-epi-LTB4 + H+ + NADPH in the mitochondria. (reversible) (EC 1.14.14.1), encoded by CYP2S1.
- 5-oxo-(6E)-12-epi-LTB4 + H+ + NADPH -> 6,7-dihydro-5-oxo-12-epi-LTB4 + NADP+ in the mitochondria. MAR01194_EXP_18 (EC 1.14.14.1), encoded by CYP2S1.
- 6,7-dihydro-5-oxo-12-epi-LTB4 + NADP+ -> 5-oxo-(6E)-12-epi-LTB4 + H+ + NADPH in the mitochondria. (reversible) (EC 1.14.14.1), encoded by CYP4F11.
- 5-oxo-(6E)-12-epi-LTB4 + H+ + NADPH -> 6,7-dihydro-5-oxo-12-epi-LTB4 + NADP+ in the mitochondria. MAR01194_EXP_19 (EC 1.14.14.1), encoded by CYP4F11.
- 6,7-dihydro-5-oxo-12-epi-LTB4 + NADP+ -> 5-oxo-(6E)-12-epi-LTB4 + H+ + NADPH in the mitochondria. (reversible) (EC 1.14.14.1), encoded by CYP2D6.
- 5-oxo-(6E)-12-epi-LTB4 + H+ + NADPH -> 6,7-dihydro-5-oxo-12-epi-LTB4 + NADP+ in the mitochondria. MAR01194_EXP_2 (EC 1.14.14.1), encoded by CYP2D6.
- 6,7-dihydro-5-oxo-12-epi-LTB4 + NADP+ -> 5-oxo-(6E)-12-epi-LTB4 + H+ + NADPH in the mitochondria. (reversible) (EC 1.14.14.1), encoded by CYP4Z1.
- 5-oxo-(6E)-12-epi-LTB4 + H+ + NADPH -> 6,7-dihydro-5-oxo-12-epi-LTB4 + NADP+ in the mitochondria. MAR01194_EXP_20 (EC 1.14.14.1), encoded by CYP4Z1.
- 6,7-dihydro-5-oxo-12-epi-LTB4 + NADP+ -> 5-oxo-(6E)-12-epi-LTB4 + H+ + NADPH in the mitochondria. (reversible) (EC 1.14.14.1), encoded by CYP4F12.
- 5-oxo-(6E)-12-epi-LTB4 + H+ + NADPH -> 6,7-dihydro-5-oxo-12-epi-LTB4 + NADP+ in the mitochondria. MAR01194_EXP_21 (EC 1.14.14.1), encoded by CYP4F12.
- 6,7-dihydro-5-oxo-12-epi-LTB4 + NADP+ -> 5-oxo-(6E)-12-epi-LTB4 + H+ + NADPH in the mitochondria. (reversible) (EC 1.14.14.1), encoded by CYP4X1.
- 5-oxo-(6E)-12-epi-LTB4 + H+ + NADPH -> 6,7-dihydro-5-oxo-12-epi-LTB4 + NADP+ in the mitochondria. MAR01194_EXP_22 (EC 1.14.14.1), encoded by CYP4X1.
- 6,7-dihydro-5-oxo-12-epi-LTB4 + NADP+ -> 5-oxo-(6E)-12-epi-LTB4 + H+ + NADPH in the mitochondria. (reversible) (EC 1.14.14.1), encoded by CYP4F8.
- 5-oxo-(6E)-12-epi-LTB4 + H+ + NADPH -> 6,7-dihydro-5-oxo-12-epi-LTB4 + NADP+ in the mitochondria. MAR01194_EXP_23 (EC 1.14.14.1), encoded by CYP4F8.
- 6,7-dihydro-5-oxo-12-epi-LTB4 + NADP+ -> 5-oxo-(6E)-12-epi-LTB4 + H+ + NADPH in the mitochondria. (reversible) (EC 1.14.14.1), encoded by CYP2B6.
- 5-oxo-(6E)-12-epi-LTB4 + H+ + NADPH -> 6,7-dihydro-5-oxo-12-epi-LTB4 + NADP+ in the mitochondria. MAR01194_EXP_24 (EC 1.14.14.1), encoded by CYP2B6.
- 6,7-dihydro-5-oxo-12-epi-LTB4 + NADP+ -> 5-oxo-(6E)-12-epi-LTB4 + H+ + NADPH in the mitochondria. (reversible) (EC 1.14.14.1), encoded by CYP2F1.
- 5-oxo-(6E)-12-epi-LTB4 + H+ + NADPH -> 6,7-dihydro-5-oxo-12-epi-LTB4 + NADP+ in the mitochondria. MAR01194_EXP_25 (EC 1.14.14.1), encoded by CYP2F1.
- 6,7-dihydro-5-oxo-12-epi-LTB4 + NADP+ -> 5-oxo-(6E)-12-epi-LTB4 + H+ + NADPH in the mitochondria. (reversible) (EC 1.14.14.1), encoded by CYP2A13.
- 5-oxo-(6E)-12-epi-LTB4 + H+ + NADPH -> 6,7-dihydro-5-oxo-12-epi-LTB4 + NADP+ in the mitochondria. MAR01194_EXP_26 (EC 1.14.14.1), encoded by CYP2A13.
- 6,7-dihydro-5-oxo-12-epi-LTB4 + NADP+ -> 5-oxo-(6E)-12-epi-LTB4 + H+ + NADPH in the mitochondria. (reversible) (EC 1.14.14.1), encoded by CYP2A7.
- 5-oxo-(6E)-12-epi-LTB4 + H+ + NADPH -> 6,7-dihydro-5-oxo-12-epi-LTB4 + NADP+ in the mitochondria. MAR01194_EXP_27 (EC 1.14.14.1), encoded by CYP2A7.
- 6,7-dihydro-5-oxo-12-epi-LTB4 + NADP+ -> 5-oxo-(6E)-12-epi-LTB4 + H+ + NADPH in the mitochondria. (reversible) (EC 1.14.14.1), encoded by CYP2A6.
- 5-oxo-(6E)-12-epi-LTB4 + H+ + NADPH -> 6,7-dihydro-5-oxo-12-epi-LTB4 + NADP+ in the mitochondria. MAR01194_EXP_28 (EC 1.14.14.1), encoded by CYP2A6.
- 6,7-dihydro-5-oxo-12-epi-LTB4 + NADP+ -> 5-oxo-(6E)-12-epi-LTB4 + H+ + NADPH in the mitochondria. (reversible) (EC 1.14.14.1), encoded by CYP3A5.
- 5-oxo-(6E)-12-epi-LTB4 + H+ + NADPH -> 6,7-dihydro-5-oxo-12-epi-LTB4 + NADP+ in the mitochondria. MAR01194_EXP_3 (EC 1.14.14.1), encoded by CYP3A5.
- 6,7-dihydro-5-oxo-12-epi-LTB4 + NADP+ -> 5-oxo-(6E)-12-epi-LTB4 + H+ + NADPH in the mitochondria. (reversible) (EC 1.14.14.1), encoded by CYP2C18.
- 5-oxo-(6E)-12-epi-LTB4 + H+ + NADPH -> 6,7-dihydro-5-oxo-12-epi-LTB4 + NADP+ in the mitochondria. MAR01194_EXP_4 (EC 1.14.14.1), encoded by CYP2C18.
- 6,7-dihydro-5-oxo-12-epi-LTB4 + NADP+ -> 5-oxo-(6E)-12-epi-LTB4 + H+ + NADPH in the mitochondria. (reversible) (EC 1.14.14.1), encoded by CYP2E1.
- 5-oxo-(6E)-12-epi-LTB4 + H+ + NADPH -> 6,7-dihydro-5-oxo-12-epi-LTB4 + NADP+ in the mitochondria. MAR01194_EXP_5 (EC 1.14.14.1), encoded by CYP2E1.
- 6,7-dihydro-5-oxo-12-epi-LTB4 + NADP+ -> 5-oxo-(6E)-12-epi-LTB4 + H+ + NADPH in the mitochondria. (reversible) (EC 1.14.14.1), encoded by CYP2J2.
- 5-oxo-(6E)-12-epi-LTB4 + H+ + NADPH -> 6,7-dihydro-5-oxo-12-epi-LTB4 + NADP+ in the mitochondria. MAR01194_EXP_6 (EC 1.14.14.1), encoded by CYP2J2.
- 6,7-dihydro-5-oxo-12-epi-LTB4 + NADP+ -> 5-oxo-(6E)-12-epi-LTB4 + H+ + NADPH in the mitochondria. (reversible) (EC 1.14.14.1), encoded by CYP19A1.
- 5-oxo-(6E)-12-epi-LTB4 + H+ + NADPH -> 6,7-dihydro-5-oxo-12-epi-LTB4 + NADP+ in the mitochondria. MAR01194_EXP_7 (EC 1.14.14.1), encoded by CYP19A1.
- 6,7-dihydro-5-oxo-12-epi-LTB4 + NADP+ -> 5-oxo-(6E)-12-epi-LTB4 + H+ + NADPH in the mitochondria. (reversible) (EC 1.14.14.1), encoded by CYP1B1.
- 5-oxo-(6E)-12-epi-LTB4 + H+ + NADPH -> 6,7-dihydro-5-oxo-12-epi-LTB4 + NADP+ in the mitochondria. MAR01194_EXP_8 (EC 1.14.14.1), encoded by CYP1B1.
- 6,7-dihydro-5-oxo-12-epi-LTB4 + NADP+ -> 5-oxo-(6E)-12-epi-LTB4 + H+ + NADPH in the mitochondria. (reversible) (EC 1.14.14.1), encoded by CYP2C9.
- 5-oxo-(6E)-12-epi-LTB4 + H+ + NADPH -> 6,7-dihydro-5-oxo-12-epi-LTB4 + NADP+ in the mitochondria. MAR01194_EXP_9 (EC 1.14.14.1), encoded by CYP2C9.
- 6,7-dihydro-5-oxo-12-epi-LTB4 + H+ + NADPH -> 6,7-dihydro-12-epi-LTB4 + NADP+ in the mitochondria. (reversible), no gene assigned.
- 6,7-dihydro-12-epi-LTB4 + NADP+ -> 6,7-dihydro-5-oxo-12-epi-LTB4 + H+ + NADPH in the mitochondria. MAR01198, no gene assigned.
- 6,7-dihydro-5-oxo-12-epi-LTB4 + ATP + CoA -> 5-oxo-12(S)-hydroxy-eicosa-(8E,10E,14Z)-trienoyl-CoA + AMP + PPi in the mitochondria. (reversible) (EC 6.2.1.3), encoded by ACSL4.
- 5-oxo-12(S)-hydroxy-eicosa-(8E,10E,14Z)-trienoyl-CoA + AMP + PPi -> 6,7-dihydro-5-oxo-12-epi-LTB4 + ATP + CoA in the mitochondria. MAR01201_EXP_1 (EC 6.2.1.3), encoded by ACSL4.
- 6,7-dihydro-5-oxo-12-epi-LTB4 + ATP + CoA -> 5-oxo-12(S)-hydroxy-eicosa-(8E,10E,14Z)-trienoyl-CoA + AMP + PPi in the mitochondria. (reversible) (EC 6.2.1.3), encoded by ACSBG1.
- 5-oxo-12(S)-hydroxy-eicosa-(8E,10E,14Z)-trienoyl-CoA + AMP + PPi -> 6,7-dihydro-5-oxo-12-epi-LTB4 + ATP + CoA in the mitochondria. MAR01201_EXP_2 (EC 6.2.1.3), encoded by ACSBG1.
- 6,7-dihydro-5-oxo-12-epi-LTB4 + ATP + CoA -> 5-oxo-12(S)-hydroxy-eicosa-(8E,10E,14Z)-trienoyl-CoA + AMP + PPi in the mitochondria. (reversible) (EC 6.2.1.3), encoded by ACSL3.
- 5-oxo-12(S)-hydroxy-eicosa-(8E,10E,14Z)-trienoyl-CoA + AMP + PPi -> 6,7-dihydro-5-oxo-12-epi-LTB4 + ATP + CoA in the mitochondria. MAR01201_EXP_3 (EC 6.2.1.3), encoded by ACSL3.
- 6,7-dihydro-5-oxo-12-epi-LTB4 + ATP + CoA -> 5-oxo-12(S)-hydroxy-eicosa-(8E,10E,14Z)-trienoyl-CoA + AMP + PPi in the mitochondria. (reversible) (EC 6.2.1.3), encoded by ACSBG2.
- 5-oxo-12(S)-hydroxy-eicosa-(8E,10E,14Z)-trienoyl-CoA + AMP + PPi -> 6,7-dihydro-5-oxo-12-epi-LTB4 + ATP + CoA in the mitochondria. MAR01201_EXP_4 (EC 6.2.1.3), encoded by ACSBG2.
- 6,7-dihydro-5-oxo-12-epi-LTB4 + ATP + CoA -> 5-oxo-12(S)-hydroxy-eicosa-(8E,10E,14Z)-trienoyl-CoA + AMP + PPi in the mitochondria. (reversible) (EC 6.2.1.3), encoded by SLC27A2.
- 5-oxo-12(S)-hydroxy-eicosa-(8E,10E,14Z)-trienoyl-CoA + AMP + PPi -> 6,7-dihydro-5-oxo-12-epi-LTB4 + ATP + CoA in the mitochondria. MAR01201_EXP_5 (EC 6.2.1.3), encoded by SLC27A2.
- 6,7-dihydro-5-oxo-12-epi-LTB4 + ATP + CoA -> 5-oxo-12(S)-hydroxy-eicosa-(8E,10E,14Z)-trienoyl-CoA + AMP + PPi in the mitochondria. (reversible) (EC 6.2.1.3), encoded by ACSL1.
- 5-oxo-12(S)-hydroxy-eicosa-(8E,10E,14Z)-trienoyl-CoA + AMP + PPi -> 6,7-dihydro-5-oxo-12-epi-LTB4 + ATP + CoA in the mitochondria. MAR01201_EXP_6 (EC 6.2.1.3), encoded by ACSL1.
- 6,7-dihydro-5-oxo-12-epi-LTB4 + ATP + CoA -> 5-oxo-12(S)-hydroxy-eicosa-(8E,10E,14Z)-trienoyl-CoA + AMP + PPi in the mitochondria. (reversible) (EC 6.2.1.3), encoded by ACSL6.
- 5-oxo-12(S)-hydroxy-eicosa-(8E,10E,14Z)-trienoyl-CoA + AMP + PPi -> 6,7-dihydro-5-oxo-12-epi-LTB4 + ATP + CoA in the mitochondria. MAR01201_EXP_7 (EC 6.2.1.3), encoded by ACSL6.
- 6,7-dihydro-5-oxo-12-epi-LTB4 + ATP + CoA -> 5-oxo-12(S)-hydroxy-eicosa-(8E,10E,14Z)-trienoyl-CoA + AMP + PPi in the mitochondria. (reversible) (EC 6.2.1.3), encoded by ACSL5.
- 5-oxo-12(S)-hydroxy-eicosa-(8E,10E,14Z)-trienoyl-CoA + AMP + PPi -> 6,7-dihydro-5-oxo-12-epi-LTB4 + ATP + CoA in the mitochondria. MAR01201_EXP_8 (EC 6.2.1.3), encoded by ACSL5.
- 6,7-dihydro-5-oxo-12-epi-LTB4 + ATP + CoA -> 5-oxo-12(R)-hydroxy-eicosa-(8E,10E,14Z)-trienoyl-CoA + AMP + PPi in the mitochondria. Long-Chain-Fatty-Acid- Coenzyme A Ligase (EC 6.2.1.3), encoded by ACSL4.
- 5-oxo-12(R)-hydroxy-eicosa-(8E,10E,14Z)-trienoyl-CoA + AMP + PPi -> 6,7-dihydro-5-oxo-12-epi-LTB4 + ATP + CoA in the mitochondria. Long-Chain-Fatty-Acid- Coenzyme A Ligase (reversible) (EC 6.2.1.3), encoded by ACSL3.
- 6,7-dihydro-5-oxo-12-epi-LTB4 + ATP + CoA -> 5-oxo-12(R)-hydroxy-eicosa-(8E,10E,14Z)-trienoyl-CoA + AMP + PPi in the mitochondria. Long-Chain-Fatty-Acid- Coenzyme A Ligase (EC 6.2.1.3), encoded by ACSL3.
- 5-oxo-12(R)-hydroxy-eicosa-(8E,10E,14Z)-trienoyl-CoA + AMP + PPi -> 6,7-dihydro-5-oxo-12-epi-LTB4 + ATP + CoA in the mitochondria. Long-Chain-Fatty-Acid- Coenzyme A Ligase (reversible) (EC 6.2.1.3), encoded by ACSL1.
- 6,7-dihydro-5-oxo-12-epi-LTB4 + ATP + CoA -> 5-oxo-12(R)-hydroxy-eicosa-(8E,10E,14Z)-trienoyl-CoA + AMP + PPi in the mitochondria. Long-Chain-Fatty-Acid- Coenzyme A Ligase (EC 6.2.1.3), encoded by ACSL1.
- 5-oxo-12(R)-hydroxy-eicosa-(8E,10E,14Z)-trienoyl-CoA + AMP + PPi -> 6,7-dihydro-5-oxo-12-epi-LTB4 + ATP + CoA in the mitochondria. Long-Chain-Fatty-Acid- Coenzyme A Ligase (reversible) (EC 6.2.1.3), encoded by ACSL6.
- 6,7-dihydro-5-oxo-12-epi-LTB4 + ATP + CoA -> 5-oxo-12(R)-hydroxy-eicosa-(8E,10E,14Z)-trienoyl-CoA + AMP + PPi in the mitochondria. Long-Chain-Fatty-Acid- Coenzyme A Ligase (EC 6.2.1.3), encoded by ACSL6.
- 5-oxo-12(R)-hydroxy-eicosa-(8E,10E,14Z)-trienoyl-CoA + AMP + PPi -> 6,7-dihydro-5-oxo-12-epi-LTB4 + ATP + CoA in the mitochondria. Long-Chain-Fatty-Acid- Coenzyme A Ligase (reversible) (EC 6.2.1.3), encoded by ACSL5.
- 6,7-dihydro-5-oxo-12-epi-LTB4 + ATP + CoA -> 5-oxo-12(R)-hydroxy-eicosa-(8E,10E,14Z)-trienoyl-CoA + AMP + PPi in the mitochondria. Long-Chain-Fatty-Acid- Coenzyme A Ligase (EC 6.2.1.3), encoded by ACSL5.
- 5-oxo-12(S)-hydroxy-eicosa-(8E,10E,14Z)-trienoyl-CoA + O2 -> 5-oxo-12(S)-hydroxy-eicosa-(2E,8E,10E,14Z)-tetraenoyl-CoA + H2O2 in the mitochondria. MAR01204_EXP_1 (EC 1.3.3.6), encoded by ACOX3.
- 5-oxo-12(S)-hydroxy-eicosa-(2E,8E,10E,14Z)-tetraenoyl-CoA + H2O -> 3(S),12(S)-dihydroxy-5-oxo-eicosa-(8E,10E,14Z)-trienoyl-CoA in the mitochondria. MAR01206 (EC 4.2.1.17), encoded by HADHA and EHHADH and ECHS1.
- 3(S),12(S)-dihydroxy-5-oxo-eicosa-(8E,10E,14Z)-trienoyl-CoA + NAD+ -> 3,5-dioxo-12(S)-hydroxy-eicosa-(8E,10E,14Z)-trienoyl-CoA + H+ + NADH in the mitochondria. MAR01208 (EC 1.1.1.35, 1.1.1.211), encoded by HSD17B10 and HADHA and HADH.
- 3,5-dioxo-12(S)-hydroxy-eicosa-(8E,10E,14Z)-trienoyl-CoA + CoA -> 3-oxo-10(S)-hydroxy-octadeca-(6E,8E,12Z)-trienoyl-CoA + acetyl-CoA in the mitochondria. MAR01210 (EC 2.3.1.16, 1.1.1.211), encoded by HADHA and HADHB and ACAA2.
- 3-oxo-10(S)-hydroxy-octadeca-(6E,8E,12Z)-trienoyl-CoA + H2O -> 3-oxo-10(S)-hydroxy-octadeca-(6E,8E,12Z)-trienoate + CoA + H+ in the mitochondria. MAR01212_EXP_1 (EC 3.1.2.2), encoded by ACOT7.
- 3-oxo-10(S)-hydroxy-octadeca-(6E,8E,12Z)-trienoate + CoA -> 8(S)-hydroxy-hexadeca-(4E,6E,10Z)-trienoate + acetyl-CoA in the mitochondria. MAR01216 (EC 2.3.1.16, 1.1.1.211), encoded by HADHA and HADHB and ACAA2.
- 8(S)-hydroxy-hexadeca-(4E,6E,10Z)-trienoate + O2 -> 8(S)-hydroxy-hexadeca-(2E,4E,6E,10Z)-tetraenoate + H2O2 in the mitochondria. MAR01217_EXP_1 (EC 1.3.3.6), encoded by ACOX3.
- 8(S)-hydroxy-hexadeca-(2E,4E,6E,10Z)-tetraenoate + H+ + NADPH -> 8(S)-hydroxy-hexadeca-(2E,6E,10Z)-trienoate + NADP+ in the mitochondria. MAR01218_EXP_1 (EC 1.3.1.34), encoded by DECR1.
- 8(S)-hydroxy-hexadeca-(2E,4E,6E,10Z)-tetraenoate + H+ + NADPH -> 8(S)-hydroxy-hexadeca-(2E,6E,10Z)-trienoate + NADP+ in the mitochondria. MAR01218_EXP_2 (EC 1.3.1.34), encoded by DECR2.
- 8(S)-hydroxy-hexadeca-(4E,6E,10Z)-trienoate + O2 -> 8(S)-hydroxy-hexadeca-(2E,4E,6E,10Z)-tetraenoate + H2O2 in the mitochondria. MAR01217_EXP_2 (EC 1.3.3.6), encoded by ACOX1.
- 3-oxo-10(S)-hydroxy-octadeca-(6E,8E,12Z)-trienoyl-CoA + H2O -> 3-oxo-10(S)-hydroxy-octadeca-(6E,8E,12Z)-trienoate + CoA + H+ in the mitochondria. MAR01212_EXP_2 (EC 3.1.2.2), encoded by ACOT2.
- 3-oxo-10(S)-hydroxy-octadeca-(6E,8E,12Z)-trienoyl-CoA + H2O -> 3-oxo-10(S)-hydroxy-octadeca-(6E,8E,12Z)-trienoate + CoA + H+ in the mitochondria. MAR01212_EXP_3 (EC 3.1.2.2), encoded by BAAT.
- 3-oxo-10(S)-hydroxy-octadeca-(6E,8E,12Z)-trienoyl-CoA + H2O -> 3-oxo-10(S)-hydroxy-octadeca-(6E,8E,12Z)-trienoate + CoA + H+ in the mitochondria. MAR01212_EXP_4 (EC 3.1.2.2), encoded by ACOT4.
- 3-oxo-10(S)-hydroxy-octadeca-(6E,8E,12Z)-trienoyl-CoA + H2O -> 3-oxo-10(S)-hydroxy-octadeca-(6E,8E,12Z)-trienoate + CoA + H+ in the mitochondria. MAR01212_EXP_5 (EC 3.1.2.2), encoded by ACOT1.
- 3-oxo-10(S)-hydroxy-octadeca-(6E,8E,12Z)-trienoyl-CoA + H2O -> 3-oxo-10(S)-hydroxy-octadeca-(6E,8E,12Z)-trienoate + CoA + H+ in the mitochondria. MAR01212_EXP_6 (EC 3.1.2.2), encoded by ACOT6.
- 5-oxo-12(S)-hydroxy-eicosa-(8E,10E,14Z)-trienoyl-CoA + O2 -> 5-oxo-12(S)-hydroxy-eicosa-(2E,8E,10E,14Z)-tetraenoyl-CoA + H2O2 in the mitochondria. MAR01204_EXP_2 (EC 1.3.3.6), encoded by ACOX1.
- 5-oxo-6-trans-LTB4 + H+ + NADPH -> 6-trans-LTB4 + NADP+ in the peroxisome. MAR01148_EXP_1 (EC 1.1.1.184), encoded by DHRS4.